SRR9222089.asm1 (Gibbons-Lab/2021_microbiome_course_data): Alternate Carbon Metabolism
Organism: an organism or community that the file does not name
131 reactions and 112 genes.
The model file names no subsystems; reactions are grouped by the subsystem or pathway that their identifiers have in BiGG, VMH, KEGG or MetaCyc, so a group may be only a fragment of its pathway.

- 3-Hydroxypropanal + H+ + Nicotinamide adenine dinucleotide phosphate - reduced <=> 1,3-Propanediol + Nicotinamide adenine dinucleotide phosphate in the cytosol. 1,3-propanediol dehydrogenase, encoded by k141_349_100.
- 2-Dehydro-D-gluconate + H+ + Nicotinamide adenine dinucleotide - reduced => D-Gluconate + Nicotinamide adenine dinucleotide in the cytosol. 2-dehydro-D-gluconate reductase (NADH), encoded by k141_215_89. Rhea 27910, 27911; MetaNetX MNXR94783.
- D-Gluconate + Nicotinamide adenine dinucleotide <=> 5-Dehydro-D-gluconate + H+ + Nicotinamide adenine dinucleotide - reduced in the cytosol. 5-keto-D-gluconate 5-reductase, encoded by k141_373_69 or k141_576_6.
- 5-Dehydro-D-gluconate + H+ + Nicotinamide adenine dinucleotide phosphate - reduced => D-Gluconate + Nicotinamide adenine dinucleotide phosphate in the cytosol. 5-dehydro-D-gluconate reductase (EC 1.1.1.69), encoded by k141_576_6. Rhea 23936, 23937; KEGG R01740; MetaNetX MNXR95065.
- 5-Dehydro-D-gluconate + H+ + Nicotinamide adenine dinucleotide - reduced <=> L-Idonate + Nicotinamide adenine dinucleotide in the cytosol. L-idonate 5-dehydrogenase (EC 1.1.1.264, 1.1.1.366), no gene assigned. Rhea 21172, 21173; KEGG R05683; MetaNetX MNXR100801.
- 2-Dehydro-D-gluconate + H+ + Nicotinamide adenine dinucleotide phosphate - reduced => D-Gluconate + Nicotinamide adenine dinucleotide phosphate in the cytosol. 2-dehydro-D-gluconate reductase (NADPH) (EC 1.1.1.215), encoded by k141_215_89. Rhea 16653, 16654; KEGG R01739; MetaNetX MNXR94784.
- 1,4-alpha-D-glucan => Maltohexaose in the cytosol. Alpha-amylase, encoded by k141_589_231. MetaNetX MNXR95153.
- Maltose + Maltohexaose => D-Glucose + Maltoheptaose in the cytosol. Amylomaltase (maltohexaose) (EC 2.4.1.25), encoded by k141_584_12. MetaNetX MNXR95803.
- D-Glucose <=> D-Fructose in the cytosol. Xylose isomerase (EC 5.3.1.5), encoded by k141_349_55. Rhea 28546, 28547; KEGG R00307; MetaNetX MNXR105254.
- ATP + D-Fructose => ADP + D-Fructose 6-phosphate + H+ in the cytosol. Hexokinase (D-fructose:ATP) (EC 2.7.1.1, 2.7.1.4), encoded by k141_215_21 or k141_280_23 or k141_402_40 or k141_530_57 or k141_530_87 or k141_550_20 or k141_72_31. KEGG R00867; MetaNetX MNXR100614.
- Allulose 6-phosphate <=> D-Fructose 6-phosphate in the cytosol. Allulose 6-phosphate epimerase (EC 5.1.3.-), encoded by k141_530_15. KEGG R09031; MetaNetX MNXR95774.
- D-Fructose 6-phosphate + H2O => D-Fructose + Phosphate in the cytosol. D-fructose 6-phosphate phosphatase, encoded by k141_453_40 or k141_589_26. MetaNetX MNXR99077.
- D-Mannose 6-phosphate <=> D-Fructose 6-phosphate in the cytosol. Mannose-6-phosphate isomerase (EC 5.3.1.8), encoded by k141_261_34 or k141_402_12 or k141_433_211. KEGG R01819; MetaNetX MNXR101382.
- H2O + Maltoheptaose => D-Glucose + Maltohexaose in the cytosol. Maltodextrin glucosidase (maltoheptaose) (EC 3.2.1.20), encoded by k141_433_43 or k141_550_53 or k141_589_232. MetaNetX MNXR101623.
- H2O + Maltohexaose => D-Glucose + Maltopentaose in the cytosol. Maltodextrin glucosidase (maltohexaose) (EC 3.2.1.20), encoded by k141_433_43 or k141_550_53 or k141_589_232. MetaNetX MNXR101622.
- Maltose + Maltopentaose => D-Glucose + Maltohexaose in the cytosol. Amylomaltase (maltopentaose) (EC 2.4.1.25), encoded by k141_584_12. MetaNetX MNXR95802.
- Maltohexaose + Phosphate <=> D-Glucose 1-phosphate + Maltopentaose in the cytosol. Maltodextrin phosphorylase (maltohexaose) (EC 2.4.1.1), encoded by k141_578_164. Rhea 29683, 29684; MetaNetX MNXR101633.
- Maltopentaose + Phosphate <=> D-Glucose 1-phosphate + Maltotetraose in the cytosol. Maltodextrin phosphorylase (maltopentaose) (EC 2.4.1.1), encoded by k141_578_164. Rhea 29647, 29648; MetaNetX MNXR101632.
- Maltoheptaose + Phosphate <=> D-Glucose 1-phosphate + Maltohexaose in the cytosol. Maltodextrin phosphorylase (maltoheptaose) (EC 2.4.1.1), encoded by k141_578_164. MetaNetX MNXR101634.
- D-Glucose 1-phosphate <=> D-Glucose 6-phosphate in the cytosol. Phosphoglucomutase (EC 5.4.2.2, 5.4.2.5, 5.4.2.8), encoded by k141_373_236 or k141_453_78 or k141_530_19 or k141_578_73. KEGG R08639; MetaNetX MNXR102548.
- D-Glucose 6-phosphate + UDPglucose => H+ + Alpha,alpha'-Trehalose 6-phosphate + UDP in the cytosol. Alpha,alpha-trehalose-phosphate synthase (UDP-forming) (EC 2.4.1.15), encoded by k141_567_35. Rhea 18889, 18890; KEGG R00836, R06043; MetaNetX MNXR143415.
- H2O + Alpha,alpha'-Trehalose 6-phosphate => D-Glucose 6-phosphate + D-Glucose in the cytosol. Trehalose-6-phosphate hydrolase (EC 3.2.1.122, 3.2.1.93), encoded by k141_589_232. Rhea 23008, 23009; KEGG R00837, R06113; MetaNetX MNXR104925.
- H2O + Alpha,alpha'-Trehalose 6-phosphate => Phosphate + Trehalose in the cytosol. Trehalose-phosphatase (EC 3.1.3.12), encoded by k141_567_35 or k141_72_35. Rhea 23420, 23421; KEGG R02778, R06228; MetaNetX MNXR104926.
- Trehalose <=> Maltose in the cytosol. Maltose trehalose isomerase (EC 5.4.99.16), encoded by k141_589_232. Rhea 15145, 15146; KEGG R01557, R06218; MetaNetX MNXR101757.
- Maltose + Maltotriose => D-Glucose + Maltotetraose in the cytosol. Amylomaltase (maltotriose) (EC 2.4.1.25), encoded by k141_584_12. MetaNetX MNXR95800.
- Maltose + Maltotetraose => D-Glucose + Maltopentaose in the cytosol. Amylomaltase (maltotetraose) (EC 2.4.1.25), encoded by k141_584_12. MetaNetX MNXR95801.
- H2O + Maltopentaose => D-Glucose + Maltotetraose in the cytosol. Maltodextrin glucosidase (maltopentaose) (EC 3.2.1.20, 3.2.1.74), encoded by k141_433_43 or k141_550_53 or k141_589_232. MetaNetX MNXR101621.
- H2O + Maltotetraose => D-Glucose + Maltotriose in the cytosol. Maltodextrin glucosidase (maltotetraose), encoded by k141_433_43 or k141_550_53 or k141_589_232. MetaNetX MNXR101620.
- H2O + Maltotriose => D-Glucose + Maltose in the cytosol. Maltodextrin glucosidase (maltotriose) (EC 3.2.1.20), encoded by k141_433_43 or k141_550_53 or k141_589_232. MetaNetX MNXR101619.
- 1,4-alpha-D-glucan => Maltohexaose in the periplasm. Alpha-amylase (periplasm), encoded by k141_550_53. MetaNetX MNXR95153.
- N-acetylmuramate 6-phosphate + H2O => N-Acetyl-D-glucosamine 6-phosphate + D-Lactate in the cytosol. N-acetylmuramate 6-phosphate hydrolase (EC 4.2.1.126), encoded by k141_393_53. Rhea 26410, 26411; KEGG R08555; MetaNetX MNXR95273.
- N-Acetyl-D-glucosamine 6-phosphate + H2O => Acetate + D-Glucosamine 6-phosphate in the cytosol. N-acetylglucosamine-6-phosphate deacetylase (EC 3.5.1.25), encoded by k141_373_144 or k141_373_145. Rhea 22936, 22937; KEGG R02059; MetaNetX MNXR95528.
- D-Glucosamine 6-phosphate + H2O => D-Fructose 6-phosphate + Ammonium in the cytosol. Glucosamine-6-phosphate deaminase (EC 3.5.99.6), encoded by k141_143_70. KEGG R00765; MetaNetX MNXR99905.
- N-Acetyl-D-mannosamine 6-phosphate <=> N-Acetyl-D-glucosamine 6-phosphate in the cytosol. N-acetylmannosamine 6-phosphate epimerase (EC 5.1.3.9), encoded by k141_543_138. Rhea 25257, 25258; KEGG R02087; MetaNetX MNXR95804.
- N-Acetylneuraminate => N-Acetyl-D-mannosamine + Pyruvate in the cytosol. N-Acetylneuraminate lyase (EC 4.1.3.3), no gene assigned. Rhea 23296, 23297; KEGG R01811; MetaNetX MNXR95296.
- N-Acetyl-D-mannosamine + ATP => N-Acetyl-D-mannosamine 6-phosphate + ADP + H+ in the cytosol. N-acetyl-D-mannosamine kinase (EC 2.7.1.60), encoded by k141_402_40 or k141_543_139 or k141_550_20. Rhea 25253, 25254; KEGG R02705; MetaNetX MNXR95805.
- 2-Dehydro-3-deoxy-D-galactonate 6-phosphate <=> Glyceraldehyde 3-phosphate + Pyruvate in the cytosol. 2-dehydro-3-deoxy-6-phosphogalactonate aldolase (EC 4.1.2.21, 4.1.2.55), no gene assigned. Rhea 24464, 24465; KEGG R01064; MetaNetX MNXR97220.
- Glyceraldehyde 3-phosphate + H2O => D-Glyceraldehyde + Phosphate in the cytosol. Glyceraldehyde-3-phosphate phosphatase, encoded by k141_418_48.
- D-Glyceraldehyde + H+ + Nicotinamide adenine dinucleotide - reduced <=> Glycerol + Nicotinamide adenine dinucleotide in the cytosol. Alcohol dehydrogenase (glycerol) (EC 1.1.1.21, 1.1.1.72), encoded by k141_349_100 or k141_350_147. Rhea 30027, 30028; KEGG R01036; MetaNetX MNXR95709.
- ATP + Glycerol => ADP + Glycerol 3-phosphate + H+ in the cytosol. Glycerol kinase (EC 2.7.1.30), encoded by k141_556_21. Rhea 21644, 21645; KEGG R00847; MetaNetX MNXR100348.
- Glycerol 3-phosphate + Nicotinamide adenine dinucleotide phosphate <=> Dihydroxyacetone phosphate + H+ + Nicotinamide adenine dinucleotide phosphate - reduced in the cytosol. Glycerol-3-phosphate dehydrogenase (NADP) (EC 1.1.1.94), encoded by k141_373_234. Rhea 11096, 11097; KEGG R00844; MetaNetX MNXR99877.
- Dihydroxyacetone phosphate + H2O => Dihydroxyacetone + Phosphate in the cytosol. Alkaline phosphatase (EC 3.1.3.1, 3.1.3.2), encoded by k141_433_136 or k141_589_252. Rhea 51728, 51729; KEGG R01010; MetaNetX MNXR95764.
- Dihydroxyacetone + Phosphoenolpyruvate => Dihydroxyacetone phosphate + Pyruvate in the cytosol. Dihydroxyacetone phosphotransferase (EC 2.7.1.121), encoded by k141_349_165 or (k141_349_165 and k141_589_126). Rhea 18381, 18382; KEGG R01012; MetaNetX MNXR97364.
- L-Rhamnulose 1-phosphate <=> Dihydroxyacetone phosphate + L-Lactaldehyde in the cytosol. Rhamnulose-1-phosphate aldolase (EC 4.1.2.19), encoded by k141_90_145 or k141_90_148. Rhea 19689, 19690; KEGG R02263; MetaNetX MNXR104043.
- D-Tagatose 1,6-biphosphate <=> Dihydroxyacetone phosphate + Glyceraldehyde 3-phosphate in the cytosol. Tagatose-bisphosphate aldolase (EC 4.1.2.40), encoded by k141_543_59. Rhea 22948, 22949; KEGG R01069; MetaNetX MNXR104798.
- H2O + L-Lactaldehyde + Nicotinamide adenine dinucleotide => 2 H+ + L-Lactate + Nicotinamide adenine dinucleotide - reduced in the cytosol. Lactaldehyde dehydrogenase (EC 1.2.1.22), encoded by k141_578_84. Rhea 14277, 14278; KEGG R01446; MetaNetX MNXR101018.
- H+ + L-Lactaldehyde + Nicotinamide adenine dinucleotide - reduced <=> (S)-Propane-1,2-diol + Nicotinamide adenine dinucleotide in the cytosol. Lacaldehyde reductase (S-propane-1,2-diol forming) (EC 1.1.1.77), encoded by k141_349_100. Rhea 15933, 15934; KEGG R02258; MetaNetX MNXR95714.
- Methanol + Nicotinamide adenine dinucleotide <=> Formaldehyde + H+ + Nicotinamide adenine dinucleotide - reduced in the cytosol. Alcohol dehydrogenase (methanol) (EC 1.1.1.244), encoded by k141_402_31. Rhea 19401, 19402; KEGG R00605; MetaNetX MNXR95708.
- Butanol + Nicotinamide adenine dinucleotide <=> Butanal + H+ + Nicotinamide adenine dinucleotide - reduced in the cytosol. Alcohol dehydrogenase (butanol) (EC 1.1.1.-), encoded by k141_349_100. Rhea 33199, 33200; KEGG R03544; MetaNetX MNXR95728.
- Butanal + H2O + Nicotinamide adenine dinucleotide => Butyrate (n-C4:0) + 2 H+ + Nicotinamide adenine dinucleotide - reduced in the cytosol. Aldehyde dehydrogenase (butanal, NAD), no gene assigned. MetaNetX MNXR95755.
- Acetyl-CoA + Butyrate (n-C4:0) => Acetate + Butanoyl-CoA in the cytosol. Acetyl-CoA:butyrate-CoA transferase (EC 2.8.3.8), no gene assigned. MetaNetX MNXR96217.
- H2O + Nicotinamide adenine dinucleotide + Phenylacetaldehyde <=> 2 H+ + Nicotinamide adenine dinucleotide - reduced + Phenylacetic acid in the cytosol. Aldehyde dehydrogenase (phenylacetaldehyde, NAD) (EC 1.2.1.39, 1.2.1.5), encoded by k141_350_187. Rhea 21392, 21393; KEGG R02536; MetaNetX MNXR95743.
- ATP + Coenzyme A + Phenylacetic acid => AMP + Phenylacetyl-CoA + Diphosphate in the cytosol. Phenylacetate-CoA ligase (EC 6.2.1.30), encoded by k141_418_50. Rhea 20956, 20957; KEGG R02539; MetaNetX MNXR102315.
- H2O + Phenylacetyl-CoA => Coenzyme A + H+ + Phenylacetic acid in the cytosol. Phenylacetyl-CoA thioesterase, no gene assigned.
- H2O + Nicotinamide adenine dinucleotide phosphate + Propanal => 2 H+ + Nicotinamide adenine dinucleotide phosphate - reduced + Propionate (n-C3:0) in the cytosol. Aldehyde dehydrogenase (propanal, NADP), encoded by k141_349_100. MetaNetX MNXR95754.
- ATP + Coenzyme A + Propionate (n-C3:0) => ADP + Phosphate + Propanoyl-CoA in the cytosol. Acetate-CoA ligase (ADP-forming) (EC 6.2.1.13), encoded by k141_350_191 or k141_576_8. MetaNetX MNXR95221.
- Propanoyl-CoA + Succinate => Propionate (n-C3:0) + Succinyl-CoA in the cytosol. Propanoyl-CoA: succinate CoA-transferase (EC 2.8.3.1), encoded by k141_500_112. MetaNetX MNXR103103.
- ADP + Propanoyl phosphate <=> ATP + Propionate (n-C3:0) in the cytosol. Propionate kinase (EC 2.7.2.15), encoded by k141_72_35. MetaNetX MNXR95897.
- Succinyl-CoA => (S)-Methylmalonyl-CoA in the cytosol. Methylmalonyl-CoA mutase, encoded by k141_350_232. MetaNetX MNXR101660.
- H+ + (S)-Methylmalonyl-CoA => CO2 + Propanoyl-CoA in the cytosol. Methylmalonyl-CoA decarboxylase (EC 4.1.1.41, 4.1.1.9), encoded by k141_373_216. Rhea 21396, 21397; KEGG R00923; MetaNetX MNXR101656.
- Phosphate + Propanoyl-CoA => Coenzyme A + Propanoyl phosphate in the cytosol. Phosphate acetyltransferase (EC 2.3.1.222, 2.3.1.8), encoded by k141_402_21 or k141_72_36. Rhea 28046, 28047; KEGG R00921; MetaNetX MNXR102416.
- (R)-Methylmalonyl-CoA <=> (S)-Methylmalonyl-CoA in the cytosol. Methylmalonyl-CoA epimerase (EC 5.1.99.1), encoded by k141_373_215. Rhea 20553, 20554; KEGG R02765; MetaNetX MNXR101657.
- Succinyl-CoA => (R)-Methylmalonyl-CoA in the cytosol. Methylmalonyl-CoA mutase (EC 5.4.99.2), encoded by k141_350_232 or (k141_350_232 and k141_350_233). Rhea 22888, 22889; KEGG R00833; MetaNetX MNXR101661.
- 3-Methylbutanoic acid + Succinyl-CoA <=> Isovaleryl-CoA + Succinate in the cytosol. 3-oxoacid CoA-transferase (Succinyl-CoA: 3-methylbutanoate), encoded by k141_500_112. MetaNetX MNXR102149.
- Flavin adenine dinucleotide oxidized + Isovaleryl-CoA <=> 3-Methylbut-2-enoyl-CoA + Flavin adenine dinucleotide reduced in the cytosol. 3-Methylbutanoyl-CoA:(acceptor) 2,3-oxidoreductase (EC 1.3.8.4, 1.3.8.7, 1.3.99.10), encoded by k141_513_34. Rhea 12276, 12277; KEGG R04095; MetaNetX MNXR95318.
- D-Allose + ATP => ADP + D-Allose 6-phosphate + H+ in the cytosol. Allose kinase (EC 2.7.1.55), encoded by k141_550_20. KEGG R03576; MetaNetX MNXR95765.
- D-Allose 6-phosphate <=> Allulose 6-phosphate in the cytosol. Allose 6-phosphate isomerase (EC 5.3.1.6), no gene assigned. Rhea 28430, 28431; KEGG R09030; MetaNetX MNXR95766.
- Cyclic diguanosine monophosphate + H2O => 5-Phosphoguanylyl(3->5)guanosine + H+ in the cytosol. 3,5-cyclic-nucleotide phosphodiesterase, encoded by k141_138_32 or k141_280_85 or k141_393_87 or k141_90_171. MetaNetX MNXR96524.
- 2,5-diketo-D-gluconate + H+ + Nicotinamide adenine dinucleotide phosphate - reduced => 2-Dehydro-L-gulonate + Nicotinamide adenine dinucleotide phosphate in the cytosol. 2,5-diketo-D-gluconate reductase, encoded by k141_418_56. MetaNetX MNXR97489.
- 2-Dehydro-L-gulonate + H+ + Nicotinamide adenine dinucleotide - reduced => D-Gluconate + Nicotinamide adenine dinucleotide in the cytosol. 2-Dehydro-L-gulonate reductase to gluconate (NADH), encoded by k141_215_89. MetaNetX MNXR94785.
- 2-Dehydro-L-gulonate + H+ + Nicotinamide adenine dinucleotide phosphate - reduced => D-Gluconate + Nicotinamide adenine dinucleotide phosphate in the cytosol. 2-Dehydro-L-gulonate reductase to gluconate (NADPH), encoded by k141_215_89. MetaNetX MNXR94786.
- 2-Dehydro-L-gulonate + H+ + Nicotinamide adenine dinucleotide - reduced => L-Idonate + Nicotinamide adenine dinucleotide in the cytosol. 2-dehydro-L-gulonate reductase (NADH), encoded by k141_215_89. MetaNetX MNXR94787.
- 2-Dehydro-L-gulonate + H+ + Nicotinamide adenine dinucleotide phosphate - reduced => L-Idonate + Nicotinamide adenine dinucleotide phosphate in the cytosol. 2-dehydro-L-gulonate reductase (NADPH), encoded by k141_215_89. MetaNetX MNXR94788.
- 2,5-diketo-D-gluconate + H+ + Nicotinamide adenine dinucleotide - reduced => 5-Dehydro-D-gluconate + Nicotinamide adenine dinucleotide in the cytosol. 2,5-diketo-D-gluconate reductase (NADH), encoded by k141_215_89. Rhea 30103, 30104; MetaNetX MNXR97490.
- 2,5-diketo-D-gluconate + H+ + Nicotinamide adenine dinucleotide phosphate - reduced => 5-Dehydro-D-gluconate + Nicotinamide adenine dinucleotide phosphate in the cytosol. 2,5-diketo-D-gluconate reductase (NADPH) (EC 1.1.1.215), encoded by k141_215_89. Rhea 27634, 27635; KEGG R08879; MetaNetX MNXR97491.
- ATP + Deoxyribose => 2-Deoxy-D-ribose 5-phosphate + ADP + H+ in the cytosol. Deoxyribokinase (EC 2.7.1.15), encoded by k141_530_57. KEGG R02750; MetaNetX MNXR97781.
- 2-Deoxy-D-ribose 5-phosphate => Acetaldehyde + Glyceraldehyde 3-phosphate in the cytosol. Deoxyribose-phosphate aldolase (EC 4.1.2.4), encoded by k141_215_101. Rhea 12821, 12822; KEGG R01066; MetaNetX MNXR97787.
- Acetaldehyde + H2O + Nicotinamide adenine dinucleotide => Acetate + 2 H+ + Nicotinamide adenine dinucleotide - reduced in the cytosol. Aldehyde dehydrogenase (acetaldehyde, NAD) (EC 1.2.1.3, 1.2.1.5), encoded by k141_350_187 or k141_578_84. Rhea 25294, 25295; KEGG R00710; MetaNetX MNXR95749.
- Acetaldehyde + H2O + Nicotinamide adenine dinucleotide phosphate => Acetate + 2 H+ + Nicotinamide adenine dinucleotide phosphate - reduced in the cytosol. Aldehyde dehydrogenase (acetaldehyde, NADP) (EC 1.2.1.-, 1.2.1.4, 1.2.1.5), encoded by k141_349_100 or k141_350_187 or k141_373_190. Rhea 25298, 25299; KEGG R00711; MetaNetX MNXR95750.
- D-tartrate => H2O + Oxaloacetate in the cytosol. D(-)-tartrate dehydratase (EC 4.2.1.81), encoded by k141_448_82. Rhea 18289, 18290; KEGG R00340; MetaNetX MNXR97802.
- D-Xylonate <=> 2-dehydro-3-deoxy-D-arabinonate + H2O in the cytosol. D-xylonate dehydratase, encoded by k141_373_207.
- D-Fructose 1-phosphate + H2O => D-Fructose + Phosphate in the cytosol. D-fructose 1-phosphate phosphatase, encoded by k141_453_40 or k141_589_26.
- H2O + Sucrose 6-phosphate => D-Fructose + D-Glucose 6-phosphate in the cytosol. Beta-fructofuranosidase (EC 3.2.1.26), encoded by k141_72_32. KEGG R03921; MetaNetX MNXR99590.
- ATP + D-Fructose 1-phosphate => ADP + D-Fructose 1,6-bisphosphate + H+ in the cytosol. Fructose-1-phosphate kinase (EC 2.7.1.56), encoded by k141_530_57 or k141_72_31. Rhea 14213, 14214; MetaNetX MNXR99652.
- Glycerol 2-phosphate + H2O => Glycerol + Phosphate in the periplasm. Glycerol 2-phosphate phosphatase (periplasmic) (EC 3.1.3.19), encoded by k141_433_136. Rhea 13105, 13106; KEGG R01043; MetaNetX MNXR99852.
- D-Galactonate => 2-Dehydro-3-deoxy-D-galactonate + H2O in the cytosol. Galactonate dehydratase (EC 4.2.1.140, 4.2.1.6), no gene assigned. Rhea 18649, 18650; KEGG R03033; MetaNetX MNXR99957.
- 2-Dehydro-3-deoxy-D-galactonate + ATP => 2-Dehydro-3-deoxy-D-galactonate 6-phosphate + ADP + H+ in the cytosol. 2-dehydro-3-deoxygalactonokinase (EC 2.7.1.178, 2.7.1.58), no gene assigned. Rhea 16525, 16526; KEGG R03387; MetaNetX MNXR97213.
- H2O + Melibiose => D-Galactose + D-Glucose in the cytosol. A-galactosidase (melibiose) (EC 3.2.1.22), encoded by k141_129_13 or k141_393_62 or k141_433_43 or k141_550_53. MetaNetX MNXR138470.
- ATP + D-Galactose <=> ADP + Alpha-D-Galactose 1-phosphate + H+ in the cytosol. Galactokinase (EC 2.7.1.6), encoded by k141_530_47. Rhea 13553, 13554; KEGG R01092; MetaNetX MNXR99985.
- D-Glucuronate <=> D-Fructuronate in the cytosol. Glucuronate isomerase (D-glucuronate) (EC 5.3.1.12), encoded by k141_433_140. Rhea 13049, 13050; KEGG R01482; MetaNetX MNXR100468.
- D-Mannonate + Nicotinamide adenine dinucleotide <=> D-Fructuronate + H+ + Nicotinamide adenine dinucleotide - reduced in the cytosol. Mannonate oxidoreductase (EC 1.1.1.57), no gene assigned. Rhea 15729, 15730; KEGG R02454; MetaNetX MNXR101389.
- D-Galacturonate <=> D-Tagaturonate in the cytosol. Glucuronate isomerase (D-galacturonate) (EC 5.3.1.12), encoded by k141_433_140. KEGG R01983; MetaNetX MNXR100469.
- 3-Phosphohydroxypyruvate + H2O => Hydroxypyruvate + Phosphate in the cytosol. 3-phosphohydroxypyruvate phosphatase, no gene assigned.
- Hydroxypyruvate <=> 2-Hydroxy-3-oxopropanoate in the cytosol. Hydroxypyruvate isomerase (EC 5.3.1.22), encoded by k141_530_74. Rhea 11952, 11953; KEGG R01394; MetaNetX MNXR100692.
- H+ + Hydroxypyruvate + Nicotinamide adenine dinucleotide - reduced => (R)-Glycerate + Nicotinamide adenine dinucleotide in the cytosol. Hydroxypyruvate reductase (NADH) (EC 1.1.1.26, 1.1.1.29, 1.1.1.81), encoded by k141_129_69 or k141_215_89 or k141_448_19 or k141_589_100. Rhea 17905, 17906; KEGG R01388; MetaNetX MNXR100325.
- H+ + Hydroxypyruvate + Nicotinamide adenine dinucleotide phosphate - reduced => (R)-Glycerate + Nicotinamide adenine dinucleotide phosphate in the cytosol. Hydroxypyruvate reductase (NADPH) (EC 1.1.1.79, 1.1.1.81), encoded by k141_215_89 or k141_448_19. Rhea 18657, 18658; KEGG R01392; MetaNetX MNXR100336.
- 2-Inosose + H+ + Nicotinamide adenine dinucleotide phosphate - reduced => Myo-Inositol + Nicotinamide adenine dinucleotide phosphate in the cytosol. Ketoinositol reductase, encoded by k141_453_63 or k141_578_121. MetaNetX MNXR100838.
- H2O + Lactose => D-Galactose + D-Glucose in the cytosol. B-galactosidase (EC 3.2.1.108, 3.2.1.23), encoded by k141_433_6 or k141_589_174. Rhea 10076, 10077; KEGG R01100, R06114; MetaNetX MNXR101000.
- H2O + Lactose => D-Galactose + D-Glucose in the periplasm. B-galactosidase (EC 3.2.1.108, 3.2.1.23), encoded by k141_129_88 or k141_433_5. Rhea 10076, 10077; KEGG R01100, R06114; MetaNetX MNXR101000.
- L-Lyxose => L-Xylulose in the cytosol. Lyxose isomerase (EC 5.3.1.-), encoded by k141_90_146. KEGG R01906; MetaNetX MNXR138561.
- ATP + L-Xylulose => ADP + H+ + L-Xylulose 5-phosphate in the cytosol. L-xylulokinase (EC 2.7.1.53), encoded by k141_349_56. Rhea 18869, 18870; KEGG R01901; MetaNetX MNXR138925.
- L-Xylulose 5-phosphate => L-Ribulose 5-phosphate in the cytosol. L-xylulose 5-phosphate 3-epimerase (EC 5.-.-.-, 5.1.3.22), no gene assigned. Rhea 18497, 18498; KEGG R03244; MetaNetX MNXR105224.
- L-Ribulose 5-phosphate <=> D-Xylulose 5-phosphate in the cytosol. L-ribulose-phosphate 4-epimerase (EC 5.1.3.4), encoded by k141_530_15. Rhea 22368, 22369; KEGG R05850; MetaNetX MNXR103434.
- H2O + 2(alpha-D-Mannosyl-6-phosphate)-D-glycerate => (R)-Glycerate + D-Mannose 6-phosphate in the cytosol. 2-O-alpha-mannosyl-6-phosphate-D-glycerate hydrolase (EC 3.2.1.170), encoded by k141_567_155. KEGG R09645; MetaNetX MNXR101397.
- H2O + D-Mannose 6-phosphate => D-Mannose + Phosphate in the cytosol. Mannose 6-phosphate phosphatase, encoded by k141_418_48 or k141_589_26. Rhea 28554, 28555; MetaNetX MNXR101671.
- ATP + D-Mannose => ADP + H+ + D-Mannose 6-phosphate in the cytosol. Hexokinase (D-mannose:ATP) (EC 2.7.1.1, 2.7.1.7), encoded by k141_215_21 or k141_550_20. Rhea 11028, 11029; KEGG R01326; MetaNetX MNXR95795.
- D-Mannose 1-phosphate <=> D-Mannose 6-phosphate in the cytosol. Phosphomannomutase (EC 5.4.2.8), encoded by k141_231_49 or k141_530_19 or k141_578_73. Rhea 11140, 11141; KEGG R01818; MetaNetX MNXR101729.
- 2-Methylcitrate => Cis-2-Methylaconitate + H2O in the cytosol. 2-methylcitrate dehydratase (EC 4.2.1.79), no gene assigned. Rhea 17725, 17726; KEGG R04424; MetaNetX MNXR101413.
- Cis-2-Methylaconitate + H2O <=> Methylisocitrate in the cytosol. 2-methylisocitrate dehydratase (EC 4.2.1.99), encoded by k141_589_83. Rhea 17941, 17942; KEGG R04425; MetaNetX MNXR101580.
- D-Mannonate => 2-Dehydro-3-deoxy-D-gluconate + H2O in the cytosol. D-mannonate hydrolyase (EC 4.2.1.8), encoded by k141_129_81. Rhea 20097, 20098; KEGG R05606; MetaNetX MNXR138624.
- 2-Dehydro-3-deoxy-D-gluconate + ATP => 2-Dehydro-3-deoxy-D-gluconate 6-phosphate + ADP + H+ in the cytosol. 2-dehydro-3-deoxygluconokinase (EC 2.7.1.178, 2.7.1.45), encoded by k141_280_23 or k141_433_142. Rhea 14797, 14798; KEGG R01541; MetaNetX MNXR138209.
- 2-Oxobutanoate + Coenzyme A => Formate + Propanoyl-CoA in the cytosol. 2-Oxobutanoate formate lyase (EC 2.3.1.54), encoded by k141_349_52 or k141_72_14 or (k141_349_51 and k141_349_52) or (k141_349_52 and k141_543_136) or (k141_72_13 and k141_72_14). Rhea 28054, 28055; KEGG R06987; MetaNetX MNXR102135.
- ATP + D-Tagatose 6-phosphate => ADP + H+ + D-Tagatose 1,6-biphosphate in the cytosol. Phosphofructokinase (EC 2.7.1.11, 2.7.1.144, 2.7.1.56), encoded by k141_448_13 or k141_469_1 or k141_530_57 or k141_567_188. Rhea 12420, 12421; KEGG R03236; MetaNetX MNXR102509.
- 2-Phosphoglycolate + H2O => Glycolate + Phosphate in the cytosol. Phosphoglycolate phosphatase (EC 3.1.3.18), encoded by k141_418_48 or k141_453_40 or k141_567_79. Rhea 14369, 14370; KEGG R01334; MetaNetX MNXR102543.
- H+ + D-Lactaldehyde + Nicotinamide adenine dinucleotide phosphate - reduced => (R)-Propane-1,2-diol + Nicotinamide adenine dinucleotide phosphate in the cytosol. Propane-1,2-diol:NADP+ 1-oxidoreductase (EC 1.1.1), encoded by k141_129_24 or k141_129_62. MetaNetX MNXR103108.
- Alpha-D-Ribose 1-phosphate <=> Alpha-D-Ribose 5-phosphate in the cytosol. Phosphopentomutase (EC 5.4.2.2, 5.4.2.7), encoded by k141_530_19 or k141_578_73. MetaNetX MNXR103115.
- H2O + Alpha-D-Ribose 5-phosphate => Phosphate + D-Ribose in the cytosol. Ribose 5-phosphate phosphatase, encoded by k141_453_40 or k141_589_26. MetaNetX MNXR103410.
- ATP + D-Ribose => ADP + H+ + Alpha-D-Ribose 5-phosphate in the cytosol. Ribokinase (EC 2.7.1.15), encoded by k141_530_57. MetaNetX MNXR103431.
- H2O + Alpha-D-Ribose 5-phosphate => Phosphate + D-Ribose in the periplasm. Ribose 5-phosphate phosphatase, encoded by k141_433_136. MetaNetX MNXR103410.
- L-Rhamnose <=> L-Rhamnulose in the cytosol. L-rhamnose isomerase (EC 5.3.1.14), encoded by k141_90_146. Rhea 23160, 23161; KEGG R02437; MetaNetX MNXR104038.
- ATP + L-Rhamnulose => ADP + H+ + L-Rhamnulose 1-phosphate in the cytosol. Rhamnulokinase (EC 2.7.1.5), encoded by k141_90_145. Rhea 20117, 20118; KEGG R03014; MetaNetX MNXR104039.
- H2O + D-Ribulose 5-phosphate => Phosphate + D-Ribulose in the cytosol. Ribulose-5-Phosphate Phosphatase, encoded by k141_453_40.
- H2O + Sucrose => D-Fructose + D-Glucose in the cytosol. Sucrose hydrolyzing enzyme (EC 2.4.1.10, 2.4.1.4, 2.4.1.9, 3.2.1.10, 3.2.1.20, 3.2.1.26, 3.2.1.48), encoded by k141_589_232 or k141_72_32. KEGG R00801, R06087; MetaNetX MNXR104638.
- UDPglucose <=> UDPgalactose in the cytosol. UDPglucose 4-epimerase (EC 5.1.3.2), encoded by k141_143_119 or k141_172_14 or k141_231_50 or k141_433_22 or k141_503_15 or k141_543_165 or k141_556_36. Rhea 22168, 22169; KEGG R00291; MetaNetX MNXR143428.
- Flavin adenine dinucleotide oxidized + Pentanoyl-CoA <=> Flavin adenine dinucleotide reduced + Pent-2-enoyl-CoA in the cytosol. Acyl-CoA dehydrogenase (pentanoyl-CoA), encoded by k141_513_34. Rhea 43456, 43457; MetaNetX MNXR105196.
- D-Xylose <=> D-Xylulose in the cytosol. Xylose isomerase (EC 5.3.1.5), encoded by k141_349_55. Rhea 22816, 22817; KEGG R01432; MetaNetX MNXR105253.
- ATP + D-Xylulose => ADP + H+ + D-Xylulose 5-phosphate in the cytosol. Xylulokinase (EC 2.7.1.17), encoded by k141_349_56. Rhea 10964, 10965; KEGG R01639; MetaNetX MNXR105255.
- Gamma-glutamyl-gamma-butyraldehyde + H2O + Nicotinamide adenine dinucleotide phosphate <=> Gamma-glutamyl-gamma aminobutyric acid + 2 H+ + Nicotinamide adenine dinucleotide phosphate - reduced in the cytosol. Gamma-glutamyl-gamma aminobutyric acid dehydrogenase (EC 1.2.1.-), no gene assigned. Rhea 28410, 28411; KEGG R07418; MetaNetX MNXR100113.
- Gamma-glutamyl-gamma aminobutyric acid + H2O => 4-Aminobutanoate + L-Glutamate in the cytosol. Gamma-glutamyl-gamma-aminobutyric acid hydrolase (EC 3.5.1.94), encoded by k141_550_44 or k141_550_45. Rhea 19737, 19738; KEGG R07419; MetaNetX MNXR100114.
- ATP + L-Glutamate + Putrescine => ADP + Gamma-glutamyl-putrescine + H+ + Phosphate in the cytosol. Gamma glutamyl putrescine synthase (EC 6.3.1.11), no gene assigned. MetaNetX MNXR100132.
- Gamma-glutamyl-putrescine + H2O + O2 => Gamma-glutamyl-gamma-butyraldehyde + Hydrogen peroxide + Ammonium in the cytosol. Gamma glutamyl putrescine oxidase, no gene assigned. MetaNetX MNXR100131.